# Quorum sensing - Burkholderia cenocepacia DDS 22E-1
KEGG pathway bcen02024
Organism: Burkholderia cenocepacia DDS 22E-1 (Prokaryotes > Bacteria > Betaproteobacteria > Burkholderia)
Projected from a reference pathway through KEGG orthologs, so not all of it need apply to this organism.
Class: Cellular Processes > Cellular community - prokaryotes

Quorum sensing (QS) is a regulatory system that allows bacteria to share information about cell density and adjust gene expression accordingly. All QS bacteria produce and release chemical signal molecules called autoinducers (AIs) that increase in concentration as a function of cell density. The most commonly studied AIs belong to one of the following three categories: acylated homoserine lactones, also referred to as AI-1, used by Gram-negative bacteria; peptide signals, used by Gram-positive bacteria; and AI-2, used by both Gram-negative and Gram-positive bacteria. QS can be divided into at least 4 steps: production of AIs by the bacterial cell; release of AIs, either actively or passively, into the surrounding environment; recognition of AIs by specific receptors; and leading to changes in gene regulation once they exceed a threshold concentration. The processes controlled by QS include virulence, competence, conjugation, antibiotic production, motility, sporulation, and biofilm formation.

## Interactions and regulation (reference wiring, genes placed by orthology)
  DM39_5442 [qseC] activates DM39_5443 [qseB] and DM39_2384 [kdpE] by phosphorylation.
  DM39_5443 [qseB] induces expression of DM39_58 [flhD]/DM39_6256 [flhD]/DM39_6264 [flhD] and flhC.
  DM39_5942 [rhlI] is linked to DM39_5944 [solR] via N-Octanoyl-L-homoserine lactone.
  DM39_5944 [solR] induces expression of DM39_5942 [rhlI].
  DM39_5944 [solR] acts indirectly on DM39_3459 [bapA] and DM39_4816 [bcl]/DM39_4815 [bcl].
  DM39_4581 [rpfF] is linked to gmr via cis-2-Dodecenoic acid.
  gmr acts indirectly on DM39_3459 [bapA] and DM39_4816 [bcl]/DM39_4815 [bcl].
  DM39_6029 [crp]/DM39_2626 [crp] induces expression of DM39_2683 [zur].
  DM39_5944 [solR] induces expression of DM39_1048 [qsmR]/DM39_6432 [qsmR] and DM39_5928 [toxJ].
  DM39_5928 [toxJ] induces expression of ribA, ribD, DM39_3797 [TC.BAT2]/DM39_4707 [TC.BAT2] and oprM/DM39_1591 [oprM].
  DM39_1048 [qsmR]/DM39_6432 [qsmR] induces expression of flhC and DM39_58 [flhD]/DM39_6256 [flhD]/DM39_6264 [flhD].

## Genes
  hfq (DM39_1422): RNA chaperone Hfq [K03666]
  hfq (DM39_1769): RNA chaperone Hfq [K03666]
  trpE (DM39_342): anthranilate synthase component I [K01657; EC 4.1.3.27]
  DM39_341: glutamine amidotransferase of anthranilate synthase/aminodeoxychorismate synthase family protein [K01658; EC 4.1.3.27]
  DM39_5942: autoinducer synthetase family protein [K13061; EC 2.3.1.184]
  DM39_5523: alpha/beta hydrolase fold family protein [K18100; EC 2.4.1.-]
  DM39_5525: hypothetical protein [K18101; EC 2.4.1.-]
  DM39_5527: rhamnosyltransferase family protein [K12990; EC 2.4.1.-]
  DM39_5082: 3-deoxy-7-phosphoheptulonate synthase [K01626; EC 2.5.1.54]
  DM39_547: 3-deoxy-7-phosphoheptulonate synthase [K01626; EC 2.5.1.54]
  DM39_5442: HAMP domain protein [K07645; EC 2.7.13.3]
  DM39_5443: hypothetical protein [K07666]
  DM39_58: flagellar transcriptional activator family protein [K02403]
  DM39_6256: flagellar transcriptional activator family protein [K02403]
  DM39_6264: flagellar transcriptional activator family protein [K02403]
  flhC (DM39_59): flagellar transcriptional regulator FlhC [K02402]
  DM39_2384: response regulator [K07667]
  trbB (DM39_1971): P-type conjugative transfer ATPase TrbB [K20527; EC 7.4.2.8]
  DM39_1970: trbC/VIRB2 family protein [K20528]
  DM39_1969: type IV secretory pathway, VirB3-like family protein [K20529]
  DM39_1968: cagE, TrbE, VirB , component of type IV transporter system family protein [K20530; EC 7.4.2.8]
  trbJ (DM39_1967): P-type conjugative transfer protein TrbJ [K20266]
  trbL (DM39_1965): P-type conjugative transfer protein TrbL [K07344]
  DM39_1964: virB8 family protein [K20531]
  trbG (DM39_1963): P-type conjugative transfer protein TrbG [K20532]
  DM39_1962: bacterial conjugation TrbI-like family protein [K20533]
  DM39_3815: bacterial extracellular solute-binding family protein [K02055]
  DM39_4003: bacterial extracellular solute-binding family protein [K02055]
  DM39_1111: bacterial extracellular solute-binding family protein [K02055]
  DM39_1646: bacterial extracellular solute-binding family protein [K02055]
  DM39_6179: bacterial extracellular solute-binding family protein [K02055]
  DM39_6997: bacterial extracellular solute-binding family protein [K02055]
  DM39_3813: binding--dependent transport system inner membrane component family protein [K02053]
  DM39_4001: binding--dependent transport system inner membrane component family protein [K02053]
  DM39_1109: binding--dependent transport system inner membrane component family protein [K02053]
  DM39_1110: binding--dependent transport system inner membrane component family protein [K02053]
  DM39_1649: binding--dependent transport system inner membrane component family protein [K02053]
  DM39_6999: binding--dependent transport system inner membrane component family protein [K02053]
  DM39_3814: binding--dependent transport system inner membrane component family protein [K02054]
  DM39_4002: binding--dependent transport system inner membrane component family protein [K02054]
  DM39_1648: binding--dependent transport system inner membrane component family protein [K02054]
  DM39_6998: binding--dependent transport system inner membrane component family protein [K02054]
  DM39_3816: polyamine ABC transporter, ATP-binding family protein [K02052]
  DM39_4004: ABC transporter family protein [K02052]
  DM39_1108: ABC transporter family protein [K02052]
  DM39_1647: ABC transporter family protein [K02052]
  DM39_6996: polyamine ABC transporter, ATP-binding family protein [K02052]
  DM39_1011: receptor ligand binding region family protein [K01999]
  amiC (DM39_3689): aliphatic amidase expression-regulating protein [K01999]
  DM39_3780: receptor ligand binding region family protein [K01999]
  DM39_5325: receptor ligand binding region family protein [K01999]
  DM39_2565: receptor ligand binding region family protein [K01999]
  DM39_4: receptor ligand binding region family protein [K01999]
  DM39_4819: receptor ligand binding region family protein [K01999]
  DM39_4056: receptor ligand binding region family protein [K01999]
  DM39_4537: receptor ligand binding region family protein [K01999]
  DM39_4637: receptor ligand binding region family protein [K01999]
  DM39_2356: periplasmic binding domain protein [K01999]
  DM39_5495: periplasmic binding domain protein [K01999]
  braC (DM39_5601): leucine-, isoleucine-, valine-, threonine-, and alanine-binding protein [K01999]
  DM39_6488: periplasmic binding domain protein [K01999]
  DM39_84: receptor ligand binding region family protein [K01999]
  DM39_3358: branched-chain amino acid ABC transporter, periplasmic branched-chain amino acid-binding protein [K01999]
  DM39_3361: receptor ligand binding region family protein [K01999]
  DM39_4383: receptor ligand binding region family protein [K01999]
  DM39_5331: receptor ligand binding region family protein [K01999]
  DM39_6642: receptor ligand binding region family protein [K01999]
  DM39_2583: branched-chain amino acid transport system / permease component family protein [K01997]
  DM39_1308: branched-chain amino acid transport system / permease component family protein [K01997]
  DM39_3362: branched-chain amino acid transport system / permease component family protein [K01997]
  DM39_4536: branched-chain amino acid transport system / permease component family protein [K01997, K01998]
  DM39_5496: branched-chain amino acid transport system / permease component family protein [K01997]
  DM39_5602: branched-chain amino acid transport system / permease component family protein [K01997]
  DM39_6489: branched-chain amino acid transport system / permease component family protein [K01997]
  DM39_3359: branched-chain amino acid transport system / permease component family protein [K01997]
  DM39_3363: branched-chain amino acid transport system / permease component family protein [K01995, K01998]
  urtE (DM39_6490): urea ABC transporter, ATP-binding protein UrtE [K01995, K01996, K01998]
  DM39_1309: branched-chain amino acid transport system / permease component family protein [K01998]
  DM39_2582: branched-chain amino acid transport system / permease component family protein [K01998]
  DM39_3360: branched-chain amino acid transport system / permease component family protein [K01998]
  DM39_5497: branched-chain amino acid transport system / permease component family protein [K01998]
  DM39_5603: branched-chain amino acid transport system / permease component family protein [K01998]
  DM39_2581: ABC transporter family protein [K01995]
  DM39_1310: ABC transporter family protein [K01995]
  DM39_3356: ABC transporter family protein [K01995]
  DM39_4535: ABC transporter family protein [K01995]
  DM39_5498: ABC transporter family protein [K01995]
  DM39_5604: ABC transporter family protein [K01995]
  DM39_1311: ABC transporter family protein [K01996]
  DM39_2580: ABC transporter family protein [K01996]
  DM39_3357: ABC transporter family protein [K01996]
  DM39_3364: ABC transporter family protein [K01996]
  DM39_4534: ABC transporter family protein [K01996]
  DM39_5499: ABC transporter family protein [K01996]
  livF (DM39_5605): high-affinity branched-chain amino acid transport ATP-binding protein LivF [K01996]
  DM39_5944: sigma-70, region 4 family protein [K19666]
  DM39_4581: enoyl-CoA hydratase/isomerase family protein [K13816]
  gmr (DM39_4582): cyclic di-GMP phosphodiesterase Gmr [K14051; EC 3.1.4.52]
  DM39_3459: lysM domain protein [K20276]
  DM39_4816: hypothetical protein [K20277]
  DM39_4815: putative sugar-binding lectin protein [K20277]
  DM39_361: AMP-binding enzyme family protein [K01897; EC 6.2.1.3]
  DM39_1424: AMP-binding enzyme family protein [K01897; EC 6.2.1.3]
  fadD (DM39_6900): long-chain-fatty-acid--CoA ligase [K01897; EC 6.2.1.3]
  DM39_2643: AMP-binding enzyme family protein [K01897; EC 6.2.1.3]
  DM39_6029: bacterial regulatory s, crp family protein [K10914]
  DM39_2626: cyclic nucleotide-binding domain protein [K10914]
  DM39_2683: ferric uptake regulator family protein [K09823]
  DM39_1048: bacterial transcriptional regulator family protein [K20329]
  DM39_6432: bacterial transcriptional regulator family protein [K20329]
  DM39_5928: bacterial regulatory s, luxR family protein [K20330]
  ribA (DM39_5936): GTP cyclohydrolase II [K01497; EC 3.5.4.25]
  ribD (DM39_785): riboflavin biosynthesis protein RibD [K11752; EC 3.5.4.26, 1.1.1.193]
  DM39_3797: hypothetical protein [K09936]
  DM39_4707: hypothetical protein [K09936]
  DM39_1591: efflux transporter, outer membrane factor (OMF) lipo, NodT family protein [K18139]
  oprM (DM39_2691): outer membrane protein oprM [K18139]
  oprM (DM39_6751): outer membrane protein oprM [K18139]
  oppA3 (DM39_5153): periplasmic oligopeptide-binding protein [K15580]
  DM39_5154: binding--dependent transport system inner membrane component family protein [K15581]
  oppC (DM39_5155): oligopeptide transport system permease protein oppC [K15582]
  DM39_5156: hypothetical protein [K15583]
  DM39_5157: hypothetical protein [K10823]
  DM39_6054: bacterial extracellular solute-binding s, 5 Middle family protein [K02035]
  DM39_6061: bacterial extracellular solute-binding s, 5 Middle family protein [K02035]
  DM39_6605: bacterial extracellular solute-binding s, 5 Middle family protein [K02035]
  DM39_6053: binding--dependent transport system inner membrane component family protein [K02033]
  DM39_6606: binding--dependent transport system inner membrane component family protein [K02033]
  DM39_6052: binding--dependent transport system inner membrane component family protein [K02034]
  DM39_6607: binding--dependent transport system inner membrane component family protein [K02034]
  nikE (DM39_6608): nickel import ATP-binding protein NikE [K02031, K02032]
  DM39_6051: ABC transporter family protein [K02031]
  DM39_6050: ABC transporter family protein [K02032]
  yidC (DM39_3269): membrane protein insertase, YidC/Oxa1 family [K03217]
  DM39_6084: subtilase family protein [K14645; EC 3.4.21.-]
  secE (DM39_150): preprotein translocase, SecE subunit [K03073]
  secG (DM39_2351): preprotein translocase, SecG subunit [K03075]
  secY (DM39_184): preprotein translocase, SecY subunit [K03076]
  yajC (DM39_529): preprotein translocase, YajC subunit [K03210]
  secA (DM39_382): preprotein translocase, SecA subunit [K03070; EC 7.4.2.8]
  ftsY (DM39_2902): signal recognition particle-docking protein FtsY [K03110]
  secB (DM39_2945): protein-export chaperone SecB [K03071]
  ffh (DM39_404): signal recognition particle protein [K03106; EC 3.6.5.4]
  DM39_1012: phospholipase C, phosphocholine-specific [K01114; EC 3.1.4.3]
  DM39_5161: phospholipase C, phosphocholine-specific [K01114; EC 3.1.4.3]
  DM39_3543: phosphoesterase family protein [K01114; EC 3.1.4.3]
  DM39_3251: phospholipase C, phosphocholine-specific [K01114; EC 3.1.4.3]
  DM39_3051: phospholipase C, phosphocholine-specific [K01114; EC 3.1.4.3]
  DM39_6236: phosphoesterase family protein [K01114; EC 3.1.4.3]

## Compounds on the reference map, across all species
Oxygen; Orthophosphate; Sulfate; Succinate semialdehyde; 4-Aminobutanoate; L-Noradrenaline; L-Adrenaline; L-Fucose; N-Butyryl-L-homoserine lactone; N-(3-Oxooctanoyl)homoserine lactone; N-Heptanoylhomoserine lactone; N-(3-Hydroxy-7-cis-tetradecenoyl)homoserine lactone; 2-Heptyl-3-hydroxy-quinolone; AI-2; 3',5'-Cyclic diGMP; CAI-1; N-Acyl-L-homoserine lactone; cis-11-Methyl-2-dodecenoic acid; 2-Heptyl-4(1H)-quinolone; N-(4-Coumaroyl)-L-homoserine lactone; (4S)-4-Hydroxy-5-phosphooxypentane-2,3-dione; N-(3-Hydroxybutanoyl)-L-homoserine lactone; N-Hexanoyl-L-homoserine lactone; N-(3-Oxohexanoyl)-L-homoserine lactone; N-Octanoyl-L-homoserine lactone; N-3-Hydroxyoctanoyl-L-homoserine lactone; N-3-Oxo-dodecanoyl-L-homoserine lactone; cis-2-Dodecenoic acid; AIP-1; CSP; CSP; Blp; SHP2; SHP3; cCF10; iCF10; cAD1; iAD1; ComX pheromone; PhrA pentapeptide; PhrC pentapeptide; PhrE pentapeptide; PhrF pentapeptide; PhrG pentapeptide; PhrH pentapeptide; PhrK pentapeptide; NprX peptide; PapR peptide; AIP-2; AIP-3; AIP-4; AgrD peptide; AgrD1 peptide; GBAP; R-THMF

## Related pathways
  Phenazine biosynthesis; Flagellar assembly
